Methionine Metabolism in an organism or community that the file does not name
Subsystem of SRR9222458.asm1 (Gibbons-Lab/2021_microbiome_course_data), a genome-scale metabolic model of an organism or community that the file does not name. It holds 28 reactions and 17 genes.
The model file names no subsystems; reactions are grouped by the subsystem or pathway that their identifiers have in BiGG, VMH, KEGG or MetaCyc, so a group may be only a fragment of its pathway.

1. Acireductone dioxygenase (ARD_1), EC 1.13.11.54
   1,2-Dihydroxy-5-(methylthio)pent-1-en-3-one + O2 -> 4-Methylthio-2-oxobutanoate + Formate + H+  (cytosol)

2. Methionine transaminase (ARAT), EC 2.6.1.5, 2.6.1.57
   4-Methylthio-2-oxobutanoate + L-Glutamate <-> 2-Oxoglutarate + H+ + L-Methionine  (cytosol)
   Genes: k141_146_34

3. Methionine adenosyltransferase (METAT), EC 2.5.1.6
   ATP + H2O + L-Methionine -> S-Adenosyl-L-methionine + Phosphate + Diphosphate  (cytosol)
   Genes: k141_46_53

4. Cytosine 5 methyltransferase (CYTOM), EC 2.1.1.37
   S-Adenosyl-L-methionine + Cytosine <-> 5-Methylcytosine + S-Adenosyl-L-homocysteine + H+  (cytosol)
   Genes: k141_96_30

5. S-adenosylhomocysteine nucleosidase (AHCYSNS), EC 3.2.2.9
   S-Adenosyl-L-homocysteine + H2O -> Adenine + S-Ribosyl-L-homocysteine  (cytosol)
   Genes: k141_163_163 or k141_84_32

6. S-ribosylhomocysteine cleavage enzyme (RHCCE), EC 4.4.1.21
   S-Ribosyl-L-homocysteine -> 4,5-dihydroxy-2,3-pentanedione + L-Homocysteine  (cytosol)
   Genes: k141_65_118

7. 4,5-dihydroxy-2,3-pentanedione cyclization (spontaneous) (DHPTDCs2)
   4,5-dihydroxy-2,3-pentanedione -> (2R,4S)-2-methyl-2,4-dihydroxydihydrofuran-3-one  (cytosol)
   Genes: none (spontaneous)

8. (2R,4S)-2-methyl-2,3,3,4-tetrahydroxytetrahydrofuran synthesis (spontaneous) (MTHTHFSs)
   H2O + (2R,4S)-2-methyl-2,4-dihydroxydihydrofuran-3-one -> (2R,4S)-2-methyl-2,3,3,4-tetrahydroxytetrahydrofuran  (cytosol)
   Genes: none (spontaneous)

9. Adenosylhomocysteinase (AHCi), EC 3.3.1.1
   S-Adenosyl-L-homocysteine + H2O <-> Adenosine + L-Homocysteine  (cytosol)
   Genes: k141_84_32

10. Cystathionine beta synthase (CYSTS), EC 4.2.1.22
   L-Homocysteine + L-Serine -> L-Cystathionine + H2O  (cytosol)
   Genes: k141_95_19

11. Cystathionine g lyase (CYSTGL), EC 4.4.1.1
   L-Cystathionine + H2O -> 2-Oxobutanoate + L-Cysteine + Ammonium  (cytosol)
   Genes: k141_61_43 or k141_61_60

12. Metb1 (rev) (METB1), EC 2.5.1.48
   O Acetyl L homoserine + L-Cysteine <-> Acetate + L-Cystathionine + H+  (cytosol)
   Genes: k141_61_43

13. HCYSS2
   Acetate + H+ + L-Homocysteine + Sulfite + Oxidized thioredoxin -> O Acetyl L homoserine + Reduced thioredoxin + Thiosulfate  (cytosol)
   Genes: k141_61_43

14. O acetylhomoserine  thiol  lyase (AHSERL), EC 2.5.1.49
   O Acetyl L homoserine + Methanethiol -> Acetate + H+ + L-Methionine  (cytosol)
   Genes: k141_61_43 or (k141_61_60 and k141_95_19)

15. Methionine g lyase (METGL), EC 4.4.1.11
   H2O + L-Methionine -> 2-Oxobutanoate + Methanethiol + Ammonium  (cytosol)
   Genes: k141_61_43

16. MS_1
   L-Homocysteine + 5 Methyltetrahydropteroyltri L glutamate C25H36N8O12 <-> Tetrahydropteroyltri L glutamate C24H34N8O12 + L-Methionine  (cytosol)
   Genes: k141_163_6

17. O acetylhomoserine  thiol  lyase (AHSERL2), EC 2.5.1.49
   O Acetyl L homoserine + Hydrogen sulfide -> Acetate + H+ + L-Homocysteine  (cytosol)
   Genes: k141_61_43 or k141_61_60

18. Homocysteine S-methyltransferase (HCYSMT), EC 2.1.1.10
   S-Adenosyl-L-methionine + L-Homocysteine -> S-Adenosyl-L-homocysteine + H+ + L-Methionine  (cytosol)
   Genes: k141_99_6 or k141_99_60

19. Methionine synthase (METS), EC 2.1.1.13
   5-Methyltetrahydrofolate + L-Homocysteine -> H+ + L-Methionine + 5,6,7,8-Tetrahydrofolate  (cytosol)
   Genes: k141_12_10 or k141_99_6

20. O succinylhomoserine lyase  H2S (SHSL2), EC 2.5.1.-, 2.5.1.48
   Hydrogen sulfide + O-Succinyl-L-homoserine <-> L-Homocysteine + Succinate + H+  (cytosol)
   Genes: k141_61_60

21. O-succinylhomoserine lyase (H2S) (SHSL2r), EC 2.5.1.-, 2.5.1.48
   Hydrogen sulfide + O-Succinyl-L-homoserine <-> H+ + L-Homocysteine + Succinate  (cytosol)
   Genes: k141_61_43

22. L-methionine-S-oxide reductase (METSOXR1), EC 1.8.4.13, 1.8.4.14
   L-Methionine Sulfoxide + Reduced thioredoxin -> H2O + L-Methionine + Oxidized thioredoxin  (cytosol)
   Genes: k141_27_23 or k141_42_21 or k141_44_39

23. L-methionine-R-sulfoxide reductase (METSOXR2), EC 1.8.4.14
   L-methionine-R-sulfoxide + Reduced thioredoxin -> H2O + L-Methionine + Oxidized thioredoxin  (cytosol)
   Genes: k141_42_21 or k141_44_39

24. Cystathionine b-lyase (CYSTL), EC 4.4.1.8
   L-Cystathionine + H2O -> L-Homocysteine + Ammonium + Pyruvate  (cytosol)
   Genes: k141_61_43 or k141_61_60

25. O-succinylhomoserine lyase (L-cysteine) (SHSL1), EC 2.5.1.48
   L-Cysteine + O-Succinyl-L-homoserine -> L-Cystathionine + H+ + Succinate  (cytosol)
   Genes: k141_61_43 or k141_61_60

26. Homoserine O trans acetylase (HSERTA), EC 2.3.1.31
   Acetyl-CoA + L-Homoserine -> O Acetyl L homoserine + CoA  (cytosol)
   Genes: k141_61_43 or k141_61_61

27. Homoserine O-succinyltransferase (HSST), EC 2.3.1.46
   L-Homoserine + Succinyl-CoA -> CoA + O-Succinyl-L-homoserine  (cytosol)
   Genes: k141_61_61

28. O succinylhomoserine lyase  elimination   reversible (SHSL4r), EC 2.5.1.48, 4.2.99.9
   H2O + O-Succinyl-L-homoserine -> 2-Oxobutanoate + H+ + Ammonium + Succinate  (cytosol)
   Genes: k141_61_43 or k141_61_60

Genes: k141_163_163, k141_84_32, k141_61_43, k141_61_60, k141_95_19, k141_146_34, k141_96_30, k141_99_6, k141_99_60, k141_61_61, k141_46_53, k141_12_10, k141_27_23, k141_42_21, k141_44_39, k141_163_6, k141_65_118